One subsystem of KBase model GCF_000008525.1, a genome-scale metabolic model of Helicobacter pylori 26695: 11 reactions and 10 genes.
The model file names no subsystems; reactions are grouped by the subsystem or pathway that their identifiers have in BiGG, VMH, KEGG or MetaCyc, so a group may be only a fragment of its pathway.

reaction | equation | compartment | EC | gene rule | PMID
2-Deoxy-D-ribose 1-phosphate 1,5-phosphomutase | deoxyribose-1-phosphate <-> deoxyribose-5-phosphate | cytosol | 5.4.2.7 | HP1179 | -
beta-D-Glucose-6-phosphate:NADP+ 1-oxoreductase | NADP + beta-D-Glucose 6-phosphate <-> NADPH + H+ + 6-phospho-D-glucono-1-5-lactone | cytosol | 1.1.1.49 | HP1101 | -
6-Phospho-D-glucono-1,5-lactone lactonohydrolase | H2O + 6-phospho-D-glucono-1-5-lactone -> H+ + 6-Phospho-D-gluconate | cytosol | 3.1.1.31 | HP1102 | -
6-Phospho-D-gluconate hydro-lyase(2-dehydro-3-deoxy-6-phospho-D-gluconate-forming) | 6-Phospho-D-gluconate -> H2O + 2-Keto-3-deoxy-6-phosphogluconate | cytosol | 4.2.1.12 | HP1100 | -
2-dehydro-3-deoxy-D-gluconate-6-phosphate D-glyceraldehyde-3-phosphate-lyase | 2-Keto-3-deoxy-6-phosphogluconate <-> Pyruvate + Glyceraldehyde3-phosphate | cytosol | 4.1.2.-, 4.1.2.14 | HP1099 | -
sedoheptulose-7-phosphate:D-glyceraldehyde-3-phosphate glyceronetransferase | Glyceraldehyde3-phosphate + Sedoheptulose7-phosphate <-> D-fructose-6-phosphate + D-Erythrose4-phosphate | cytosol | 2.2.1.2 | HP1495 | -
Sedoheptulose-7-phosphate:D-glyceraldehyde-3-phosphate glycolaldehyde transferase | Glyceraldehyde3-phosphate + Sedoheptulose7-phosphate <-> ribose-5-phosphate + D-Xylulose5-phosphate | cytosol | 2.2.1.1 | HP1088 | -
D-ribose-5-phosphate aldose-ketose-isomerase | ribose-5-phosphate <-> D-Ribulose5-phosphate | cytosol | 5.3.1.6 | HP0574 | -
D-Ribulose-5-phosphate 3-epimerase | D-Ribulose5-phosphate <-> D-Xylulose5-phosphate | cytosol | 5.1.3.1 | HP1386 | -
ATP:D-ribose-5-phosphate diphosphotransferase | ATP + ribose-5-phosphate <-> AMP + H+ + PRPP | cytosol | 2.7.6.1 | HP0742 | -
D-Ribose 1,5-phosphomutase | Ribose 1-phosphate <-> ribose-5-phosphate | cytosol | 5.4.2.2, 5.4.2.7 | HP1179 | -

Subsystem: Pentose phosphate pathway